AGORA 1.03 Prevotella oralis ATCC 33269: Vitamin B6 metabolism
Organism: Prevotella oralis ATCC 33269
10 reactions and 9 genes.

1. Erythrose 4-phosphate dehydrogenase (E4PD), EC 1.2.1.72
   D-Erythrose 4-phosphate + H2O + NAD+ <-> 4-Phospho-D-erythronate + 2 H+ + NADH  (cytosol)
   Genes: 873533.3.peg.2411

2. Erythronate 4-phosphate (4per) dehydrogenase (PERD), EC 1.1.1.290
   4-Phospho-D-erythronate + NAD+ <-> H+ + NADH + 2-Oxo-3-hydroxy-4-phosphobutanoate  (cytosol)
   Genes: 873533.3.peg.2299 or 873533.3.peg.9

3. O-Phospho-4-hydroxy-L-threonine:2-oxoglutarate aminotransferase (OHPBAT), EC 2.6.1.52
   L-glutamate(1-) + 2-Oxo-3-hydroxy-4-phosphobutanoate <-> 2-Oxoglutarate + O-Phospho-4-hydroxy-L-threonine  (cytosol)
   Genes: 873533.3.peg.1689

4. 4-Hydroxy-L-threonine synthase (4HTHRS), EC 4.2.3, 4.2.3.1
   H2O + O-Phospho-4-hydroxy-L-threonine -> 4-Hydroxy-L-threonine + phosphate  (cytosol)
   Genes: g.3533.peg.1223

5. NAD-dependent threonine 4-phosphate dehydrogenase (PHTHRDH)
   NAD+ + O-Phospho-4-hydroxy-L-threonine <-> 2-Amino-3-oxo-4-phosphonooxybutyrate + H+ + NADH  (cytosol)
   Genes: g.3533.peg.358 or g.3533.peg.358

6. 4-hydroxythreonine-4-phosphate dehydrogenase (AMOPBHL)
   2-Amino-3-oxo-4-phosphonooxybutyrate + H+ -> 3-Amino-2-oxopropyl phosphate + CO2  (cytosol)
   Genes: g.3533.peg.358

7. Pyridoxine biosynthesis glutamine amidotransferase (PLPS)
   Glyceraldehyde 3-phosphate + L-glutamine + D-ribulose 5-phosphate(2-) -> L-glutamate(1-) + 3 H2O + H+ + phosphate + Pyridoxal 5-phosphate  (cytosol)
   Genes: g.3533.peg.1449

8. Pyridoxamine Kinase (PYDAMK), EC 2.7.1.35
   ATP + Pyridoxamine -> ADP + H+ + Pyridoxamine 5-phosphate  (cytosol)
   Genes: g.3533.peg.775

9. Pyridoxal Kinase (PYDXK), EC 2.7.1.35
   ATP + Pyridoxal -> ADP + H+ + Pyridoxal 5-phosphate  (cytosol)
   Genes: 873533.3.peg.1419

10. Pyridoxine Kinase (PYDXNK), EC 2.7.1.35
   ATP + Pyridoxine -> ADP + H+ + Pyridoxine 5-phosphate  (cytosol)
   Genes: g.3533.peg.775

Genes: g.3533.peg.1223, g.3533.peg.358, 873533.3.peg.2411, 873533.3.peg.1689, 873533.3.peg.2299, 873533.3.peg.9, g.3533.peg.1449, g.3533.peg.775, 873533.3.peg.1419